2775506928_genes (wtscott31/megasphaera-mjr8396c-gem): protocatechuate degradation I (meta-cleavage pathway)
Organism: an organism or community that the file does not name
5 reactions and 7 genes.

1. oxaloacetate carboxy-lyase (pyruvate-forming), EC 1.1.1.38
   H+ + Oxaloacetate => CO2 + Pyruvate  (cytosol)
   Genes: 2776381754 or 2776382270 or 2776382307 or 2776382779 or 2776383029

2. D-4-Hydroxy-2-oxoglutarate glyoxylate-lyase, EC 4.1.1.112
   (2R)-2-hydroxy-4-oxopentanedioate <=> Pyruvate + Glyoxalate  (cytosol)
   Genes: 2776381754 or 2776382270 or 2776382307

3. 2-Hydroxyethylenedicarboxylate carboxy-lyase (pyruvate-forming), EC 4.1.1.112
   H+ + enol-Oxaloacetate => CO2 + Pyruvate  (cytosol)
   Genes: 2776381754 or 2776382270 or 2776382307

4. methyloxaloacetate carboxy-lyase (2-oxobutanoate-forming), EC 4.1.1.112
   H+ + Methyloxaloacetate => CO2 + 2-Oxobutyrate  (cytosol)
   Genes: 2776381754 or 2776382270 or 2776382307

5. 5-carboxymethyl-2-hydroxymuconic-semialdehyde:NAD+ oxidoreductase, EC 1.2.1.60
   H2O + NAD + 5-Carboxymethyl-2-hydroxymuconic semialdehyde <=> 2 H+ + NADH + 5-Carboxymethyl-2-hydroxymuconate  (cytosol)
   Genes: 2776383028 or 2776383276